Nitrobacter_winogradskyi_Nb-255_SEED_model (chaplenf/microBiome-v2.1): Nitrogen metabolism
Organism: Nitrobacter winogradskyi
10 reactions and 5 genes.
The model file names no subsystems; reactions are grouped by the subsystem or pathway that their identifiers have in BiGG, VMH, KEGG or MetaCyc, so a group may be only a fragment of its pathway.

1. Cyanate C-N-lyase, EC 4.2.1.104
   H+ + H2CO3 + Cyanate <-> CO2 + Carbamate  (cytosol)

2. carbamate hydro-lyase, EC 4.2.1.104
   2 H+ + Carbamate <-> CO2 + NH3  (cytosol)
   Genes: none (spontaneous)

3. ethylnitronate:oxygen 2-oxidoreductase (nitrite-forming), EC 1.13.12.16
   O2 + FMNH2 + Ethylnitronate <-> H2O + FMN + Acetaldehyde + Nitrite  (cytosol)

4. ammonium-hydroxide:NAD(P)+ oxidoreductase, EC 1.7.1.4
   3 NADPH + 5 H+ + Nitrite -> 2 H2O + 3 NADP + NH3  (cytosol)
   Genes: (peg.90) and (peg.89)

5. ammonium-hydroxide:NADP+ oxidoreductase, EC 1.7.1.4
   3 NADH + 5 H+ + Nitrite -> 2 H2O + 3 NAD + NH3  (cytosol)
   Genes: (peg.90) and (peg.89)

6. Ferrocytochrome-c:oxygen oxidoreductase, EC 1.7.2.1
   H2O [cytosol] + Cytochrome c3+ [extracellular] + NO [cytosol] -> Cytochrome c2+ [extracellular] + Nitrite [cytosol] + 2 H+ [cytosol] Closed in the default model.

7. Carbonic acid hydro-lyase, EC 4.2.1.1
   H+ + H2CO3 <-> H2O + CO2  (cytosol)
   Genes: peg.2871

8. Ferrocytochrome-c:oxygen oxidoreductase, EC 1.7.2.1
   Cytochrome c2+ + Nitrite + 2 H+ <-> H2O + Cytochrome c3+ + NO  (extracellular)

9. Ferrocytochrome-c:oxygen oxidoreductase, EC 1.7.2.1
   H2O [cytosol] + Cytochrome c3+ [extracellular] + NO [cytosol] -> Cytochrome c2+ [extracellular] + Nitrite [cytosol] + 2 H+ [cytosol] Closed in the default model.

10. Nitrous-oxide(Ferrocytochrome-c) oxidoreductase (NO-forming), EC 1.7.99.7
   2 Cytochrome c2+ + 2 H+ + 2 NO <-> 2 Cytochrome c3+ + H2O + Nitrous oxide  (extracellular)
   Genes: peg.1917 and peg.1918 Closed in the default model.